Glycerophospholipid metabolism in Methylobacterium radiotolerans
Subsystem of Methylobacterium_SEED_model (roschlec/phdproject), a genome-scale metabolic model of Methylobacterium radiotolerans. It holds 8 reactions and 10 genes.
The model file names no subsystems; reactions are grouped by the subsystem or pathway that their identifiers have in BiGG, VMH, KEGG or MetaCyc, so a group may be only a fragment of its pathway.

reaction | equation | compartment | EC | gene rule | PMID
sn-Glycero-3-phosphocholine glycerophosphohydrolase | H2O + Glycerophosphocholine => H+ + Glycerol-3-phosphate + Choline | cytosol_0 | 3.1.4.2, 3.1.4.46 | fig|6666666.295457.peg.2282 or fig|6666666.295457.peg.5018 | -
sn-Glycerol-3-phosphate:NADP+ 2-oxidoreductase | NADP + Glycerol-3-phosphate <=> NADPH + H+ + Glycerone-phosphate | cytosol_0 | 1.1.1.94 | fig|6666666.295457.peg.1714 or fig|6666666.295457.peg.1714 | -
sn-Glycerol-3-phosphate:NAD+ 2-oxidoreductase | NAD + Glycerol-3-phosphate <=> NADH + H+ + Glycerone-phosphate | cytosol_0 | 1.1.1.8, 1.1.1.94 | fig|6666666.295457.peg.1714 or fig|6666666.295457.peg.1714 | -
sn-Glycerol-3-phosphate:(acceptor) 2-oxidoreductase | FAD + H+ + Glycerol-3-phosphate <=> Glycerone-phosphate + FADH2 | cytosol_0 | 1.1.5.3, 1.1.99.5 | fig|6666666.295457.peg.2140 or fig|6666666.295457.peg.3206 | -
Phosphatidylcholine:sterol O-acyltransferase | Sterol + Lecithin <=> 2-Lysolecithin + Steryl ester | cytosol_0 | 2.3.1.43 | fig|6666666.295457.peg.857 | -
CTP:ethanolamine-phosphate cytidylyltransferase | CTP + Phosphoethanolamine <=> PPi + CDPethanolamine | cytosol_0 | 2.7.7.14 | fig|6666666.295457.peg.102 | -
sn-Glycero-3-phosphoethanolamine glycerophosphohydrolase | H2O + Glycerophosphoethanolamine => H+ + Glycerol-3-phosphate + Aminoethanol | cytosol_0 | 3.1.4.2, 3.1.4.46 | fig|6666666.295457.peg.5018 or fig|6666666.295457.peg.2282 | -
ethanolamine ammonia lyase acetaldehyde forming | Aminoethanol => NH3 + Acetaldehyde | cytosol_0 | 4.3.1.7 | fig|6666666.295457.peg.3252 or fig|6666666.295457.peg.3251 or fig|6666666.295457.peg.5515 | -